Pathway: Metabolic pathways - Serinus canaria (common canary) (part 4 of 13)
KEGG pathway scan01100
Organism: Serinus canaria (common canary) (Eukaryotes > Animals > Birds > Passeriformes)
The steps and any description are KEGG's general ones. This genome's genes are matched to them by orthology.

Dermatan sulfate degradation (module M00076, complete in this genome)
Step 1: Dermatan sulfate <=> (GalNAc)2 (GlcA)1 (LIdoA)1 (S)3. Reaction R07820. No gene is listed for this step.
Step 2: (GalNAc)2 (GlcA)1 (LIdoA)1 (S)3 <=> (GalNAc)2 (GlcA)1 (LIdoA)1 (S)2. G13041 + H2O <=> G13042 + Sulfate (R07821, EC 3.1.6.13). Catalysed by iduronate 2-sulfatase: IDS.
Step 3: (GalNAc)2 (GlcA)1 (LIdoA)1 (S)2 <=> (GalNAc)2 (GlcA)1 (S)2. G13042 + H2O <=> G12336 + L-Iduronic acid (R07822, EC 3.2.1.76). Catalysed by L-iduronidase: IDUA.
Step 4: (GalNAc)2 (GlcA)1 (S)2 <=> (GalNAc)2 (GlcA)1 (S)1. G12336 + H2O <=> G13043 + Sulfate (R07823, EC 3.1.6.12). Catalysed by arylsulfatase B: ARSB (103819543).
Step 5: (GalNAc)2 (GlcA)1 (S)1 <=> DWA-2. G13043 + H2O <=> DWA-2 + N-Acetylgalactosamine (R07824, EC 3.2.1.35). Catalysed by hyaluronoglucosaminidase: SPAM1 (103813480), 103813696, HYAL2 (103816969), HYAL1 (103817140), HYAL3 (103824300).

Fatty acid biosynthesis, initiation (module M00082, complete in this genome)
Step 1: Acetyl-CoA <=> Malonyl-CoA. ATP + Acetyl-CoA + HCO3- <=> ADP + Orthophosphate + Malonyl-CoA (R00742, EC 6.4.1.2). Catalysed by acetyl-CoA carboxylase / biotin carboxylase 2: ACACB (103818295); acetyl-CoA carboxylase / biotin carboxylase 1: ACACA (103820345).
Step 2: Malonyl-CoA <=> Malonyl-[acyl-carrier protein]. Malonyl-CoA + Acyl-carrier protein <=> CoA + Malonyl-[acyl-carrier protein] (R01626, EC 2.3.1.39, 2.3.1.85). Catalysed by [acyl-carrier-protein] S-malonyltransferase: MCAT (103819682); fatty acid synthase, animal type: FASN.
Step 3: From the substrate of step 1: Acetyl-CoA <=> Acetyl-[acyl-carrier protein]. Acetyl-CoA + Acyl-carrier protein <=> CoA + Acetyl-[acyl-carrier protein] (R01624, EC 2.3.1.85). Catalysed by fatty acid synthase, animal type: FASN.
Step 4: Acetyl-[acyl-carrier protein] + Malonyl-[acyl-carrier protein] <=> Acetoacetyl-[acp]. Reaction R04355 (FASN, OXSM), as in step 1 of module M00083.

Triacylglycerol biosynthesis (module M00089, complete in this genome)
Step 1: sn-Glycerol 3-phosphate <=> 1-Acyl-sn-glycerol 3-phosphate. sn-Glycerol 3-phosphate + Acyl-CoA <=> 1-Acyl-sn-glycerol 3-phosphate + CoA (R00851, EC 2.3.1.15). Catalysed by glycerol-3-phosphate O-acyltransferase 1/2: GPAM (103813825), GPAT2 (108963187); glycerol-3-phosphate O-acyltransferase 3/4: GPAT4 (103822684), 103826085, 103826086.
Step 2: 1-Acyl-sn-glycerol 3-phosphate <=> Phosphatidate. Phosphatidate + CoA <=> 1-Acyl-sn-glycerol 3-phosphate + Acyl-CoA (R02241, EC 2.3.1.51). Catalysed by lysophosphatidate acyltransferase: AGPAT2 (103818954), 103820037, 103821673; lysocardiolipin and lysophospholipid acyltransferase: LCLAT1 (103821321); lysophospholipid acyltransferase 1/2: MBOAT1 (103819430), MBOAT2 (103822898); lysophosphatidic acid acyltransferase / lysophosphatidylinositol acyltransferase: AGPAT3 (103815759), AGPAT4 (103817373); lysophosphatidiate acyltransferase: AGPAT5 (103820129).
Step 3: Phosphatidate <=> 1,2-Diacyl-sn-glycerol. Phosphatidate + H2O <=> 1,2-Diacyl-sn-glycerol + Orthophosphate (R02239, EC 3.1.3.4). Catalysed by phospholipid phosphatase: PLPP3 (103815204), PLPP1 (103821097), PLPP2 (103821938); phosphatidate phosphatase LPIN: LPIN3 (103818791), LPIN1 (103820625), LPIN2 (103826873).
Step 4: 1,2-Diacyl-sn-glycerol <=> Triacylglycerol. Triacylglycerol + CoA <=> 1,2-Diacyl-sn-glycerol + Acyl-CoA (R02251, EC 2.3.1.20). Catalysed by diacylglycerol O-acyltransferase 2: 103816429, DGAT2 (103823769).

UDP-GlcNAc biosynthesis, eukaryotes, Fru-6P => UDP-GlcNAc (module M00892, complete in this genome)
Step 1: D-Fructose 6-phosphate <=> D-Glucosamine 6-phosphate. L-Glutamine + D-Fructose 6-phosphate <=> L-Glutamate + D-Glucosamine 6-phosphate (R00768, EC 2.6.1.16). Catalysed by glutamine---fructose-6-phosphate transaminase (isomerizing): GFPT2 (103817285), GFPT1 (103822727).
Step 2: D-Glucosamine 6-phosphate <=> N-Acetyl-D-glucosamine 6-phosphate. Acetyl-CoA + D-Glucosamine 6-phosphate <=> CoA + N-Acetyl-D-glucosamine 6-phosphate (R02058, EC 2.3.1.4). Catalysed by glucosamine-phosphate N-acetyltransferase: GNPNAT1 (103826316).
Step 3: N-Acetyl-D-glucosamine 6-phosphate <=> N-Acetyl-alpha-D-glucosamine 1-phosphate (R08193, EC 5.4.2.3). Catalysed by phosphoacetylglucosamine mutase: PGM3 (103819551).
Step 4: N-Acetyl-alpha-D-glucosamine 1-phosphate <=> UDP-N-acetyl-alpha-D-glucosamine. UTP + N-Acetyl-alpha-D-glucosamine 1-phosphate <=> Diphosphate + UDP-N-acetyl-alpha-D-glucosamine (R00416, EC 2.7.7.23). Catalysed by UDP-N-acetylglucosamine/UDP-N-acetylgalactosamine diphosphorylase: UAP1L1 (103819203), UAP1 (103824325).

Proline metabolism (module M00972, complete in this genome)
Step 1: L-Ornithine <=> L-Glutamate 5-semialdehyde. L-Ornithine + 2-Oxoglutarate <=> L-Glutamate 5-semialdehyde + L-Glutamate (R00667, EC 2.6.1.13). Catalysed by ornithine--oxo-acid transaminase: OAT (103813771).
Step 2: L-Glutamate 5-semialdehyde <=> (S)-1-Pyrroline-5-carboxylate. L-Glutamate 5-semialdehyde <=> (S)-1-Pyrroline-5-carboxylate + H2O (R03314). Non-enzymatic.
Step 3: (S)-1-Pyrroline-5-carboxylate <=> L-Proline. L-Proline + NAD+ <=> (S)-1-Pyrroline-5-carboxylate + NADH + H+ (R01248, EC 1.5.1.2). Catalysed by pyrroline-5-carboxylate reductase: PYCR1 (103819913), PYCR3 (103825965). Alternatively: L-Proline + NADP+ <=> (S)-1-Pyrroline-5-carboxylate + NADPH + H+ (R01251, EC 1.5.1.2). Catalysed by pyrroline-5-carboxylate reductase: PYCR1, PYCR3.
Step 4: L-Proline <=> (S)-1-Pyrroline-5-carboxylate. L-Proline + Quinone <=> (S)-1-Pyrroline-5-carboxylate + Hydroquinone (R01253, EC 1.5.5.2). Catalysed by proline dehydrogenase: PRODH (103817975).

GPI-anchor remodeling (module M00983, complete in this genome)
Step 1: C22970 <=> C22971. C22970 + H2O <=> C22971 + Hexadecanoic acid (R13398, EC 3.-.-.-). Catalysed by GPI inositol-deacylase: PGAP1 (103814735).
Step 2: C22971 <=> C22963. C22971 + H2O <=> C22963 + Ethanolamine phosphate (R13399, EC 3.1.-.-). Catalysed by ethanolamine phosphate phosphodiesterase: MPPE1 (103826610).
Step 3: C22963 <=> C22964. C22963 + H2O <=> C22964 + Unsaturated fatty acid (R13394, EC 3.1.1.-). Catalysed by post-GPI attachment to proteins factor 3: PGAP3 (103825588).
Step 4: C22964 <=> C22965. C22964 + Stearoyl-CoA <=> C22965 + CoA (R13396, EC 2.3.1.-). Catalysed by post-GPI attachment to proteins factor 2: PGAP2 (103823816).

Serine biosynthesis, glycerate-3P => serine (module M00020, complete in this genome)
Step 1: 3-Phospho-D-glycerate <=> 3-Phosphonooxypyruvate. 3-Phospho-D-glycerate + NAD+ <=> 3-Phosphonooxypyruvate + NADH + H+ (R01513, EC 1.1.1.95). Catalysed by D-3-phosphoglycerate dehydrogenase / 2-oxoglutarate reductase: PHGDH (103824444).
Step 2: 3-Phosphonooxypyruvate <=> O-Phospho-L-serine. O-Phospho-L-serine + 2-Oxoglutarate <=> 3-Phosphonooxypyruvate + L-Glutamate (R04173, EC 2.6.1.52). Catalysed by phosphoserine aminotransferase: PSAT1 (103823253).
Step 3: O-Phospho-L-serine <=> L-Serine. O-Phospho-L-serine + H2O <=> L-Serine + Orthophosphate (R00582, EC 3.1.3.3). Catalysed by phosphoserine phosphatase: PSPH (103820089).

GABA (gamma-Aminobutyrate) shunt (module M00027, complete in this genome)
Step 1: L-Glutamate <=> 4-Aminobutanoate. L-Glutamate <=> 4-Aminobutanoate + CO2 (R00261, EC 4.1.1.15). Catalysed by glutamate decarboxylase: GAD2 (103812765), GAD1 (103814425).
Step 2: 4-Aminobutanoate <=> Succinate semialdehyde. 4-Aminobutanoate + 2-Oxoglutarate <=> Succinate semialdehyde + L-Glutamate (R01648, EC 2.6.1.19). Catalysed by 4-aminobutyrate aminotransferase / (S)-3-amino-2-methylpropionate transaminase: ABAT (103817737).
Step 3: Succinate semialdehyde <=> Succinate. Succinate semialdehyde + NAD+ + H2O <=> Succinate + NADH + H+ (R00713, EC 1.2.1.24). Catalysed by succinate-semialdehyde dehydrogenase: ALDH5A1 (103819428).

C10-C20 isoprenoid biosynthesis, non-plant eukaryotes (module M00367, complete in this genome)
Step 1: Dimethylallyl diphosphate + Isopentenyl diphosphate <=> Geranyl diphosphate. Dimethylallyl diphosphate + Isopentenyl diphosphate <=> Diphosphate + Geranyl diphosphate (R01658, EC 2.5.1.1). Catalysed by farnesyl diphosphate synthase: FDPS (103823952); geranylgeranyl diphosphate synthase, type III: GGPS1 (103818518).
Step 2: Geranyl diphosphate + Isopentenyl diphosphate <=> trans,trans-Farnesyl diphosphate. Geranyl diphosphate + Isopentenyl diphosphate <=> Diphosphate + trans,trans-Farnesyl diphosphate (R02003, EC 2.5.1.10). Catalysed by farnesyl diphosphate synthase: FDPS; geranylgeranyl diphosphate synthase, type III: GGPS1.
Step 3: trans,trans-Farnesyl diphosphate + Isopentenyl diphosphate <=> Geranylgeranyl diphosphate. trans,trans-Farnesyl diphosphate + Isopentenyl diphosphate <=> Diphosphate + Geranylgeranyl diphosphate (R02061, EC 2.5.1.29). Catalysed by geranylgeranyl diphosphate synthase, type III: GGPS1.

Inositol phosphate metabolism, Ins(1,3,4)P3 => phytate (module M00132, complete in this genome)
Step 1: 1D-myo-Inositol 1,3,4-trisphosphate <=> 1D-myo-Inositol 1,3,4,6-tetrakisphosphate. ATP + 1D-myo-Inositol 1,3,4-trisphosphate <=> ADP + 1D-myo-Inositol 1,3,4,6-tetrakisphosphate (R03429, EC 2.7.1.159). Catalysed by inositol-1,3,4-trisphosphate 5/6-kinase / inositol-tetrakisphosphate 1-kinase: ITPK1 (103826463).
Step 2: 1D-myo-Inositol 1,3,4,6-tetrakisphosphate <=> 1D-myo-Inositol 1,3,4,5,6-pentakisphosphate. ATP + 1D-myo-Inositol 1,3,4,6-tetrakisphosphate <=> ADP + 1D-myo-Inositol 1,3,4,5,6-pentakisphosphate (R03478, EC 2.7.1.140). Catalysed by inositol-polyphosphate multikinase: IPMK (103814222).
Step 3: 1D-myo-Inositol 1,3,4,5,6-pentakisphosphate <=> Phytic acid. Phytic acid + ADP <=> 1D-myo-Inositol 1,3,4,5,6-pentakisphosphate + ATP (R05202, EC 2.7.1.158). Catalysed by inositol-pentakisphosphate 2-kinase: IPPK (103817120).

Glycosaminoglycan biosynthesis, chondroitin sulfate backbone (module M00058, complete in this genome)
Step 1: (Gal)2 (GlcA)1 (Xyl)1 (Ser)1 <=> (Gal)2 (GalNAc)1 (GlcA)1 (Xyl)1 (Ser)1. UDP-N-acetyl-D-galactosamine + G00157 <=> UDP + G00158 (R05929, EC 2.4.1.174). Catalysed by chondroitin sulfate N-acetylgalactosaminyltransferase 1/2: CSGALNACT2 (103814021), CSGALNACT1 (103825992).
Step 2: (Gal)2 (GalNAc)1 (GlcA)1 (Xyl)1 (Ser)1 <=> (Gal)2 (GalNAc)1 (GlcA)2 (Xyl)1 (Ser)1. UDP-D-glucuronate + G00158 <=> UDP + G00159 (R05931, EC 2.4.1.226). Catalysed by chondroitin polymerizing factor: CHPF (103814376); chondroitin polymerizing factor 2: CHPF2 (103824482); chondroitin sulfate synthase: CHSY1 (103816227), CHSY3 (103821283).
Step 3: (Gal)2 (GalNAc)1 (GlcA)2 (Xyl)1 (Ser)1 <=> (Gal)2 (GalNAc)2 (GlcA)2 (Xyl)1 (Ser)1. UDP-N-acetyl-D-galactosamine + G00159 <=> UDP + G00160 (R05932, EC 2.4.1.175). Catalysed by chondroitin polymerizing factor: CHPF; chondroitin sulfate synthase: CHSY1, CHSY3.

Glycosaminoglycan biosynthesis, heparan sulfate backbone (module M00059, complete in this genome)
Step 1: (Gal)2 (GlcA)1 (Xyl)1 (Ser)1 <=> (Gal)2 (GlcA)1 (GlcNAc)1 (Xyl)1 (Ser)1. UDP-N-acetyl-D-glucosamine + G00157 <=> UDP + G00162 (R05930, EC 2.4.1.223). Catalysed by alpha-1,4-N-acetylglucosaminyltransferase EXTL2: EXTL2 (103814860); alpha-1,4-N-acetylglucosaminyltransferase EXTL3: EXTL3 (103821407).
Step 2: (Gal)2 (GlcA)1 (GlcNAc)1 (Xyl)1 (Ser)1 <=> (Gal)2 (GlcA)2 (GlcNAc)1 (Xyl)1 (Ser)1. UDP-D-glucuronate + G00162 <=> UDP + G00163 (R05935, EC 2.4.1.225). Catalysed by glucuronyl/N-acetylglucosaminyl transferase EXT1: EXT1 (103814231), EXTL1 (103823579); glucuronyl/N-acetylglucosaminyl transferase EXT2: EXT2 (103826716).
Step 3: (Gal)2 (GlcA)2 (GlcNAc)1 (Xyl)1 (Ser)1 <=> (Gal)2 (GlcA)2 (GlcNAc)2 (Xyl)1 (Ser)1. UDP-N-acetyl-D-glucosamine + G00163 <=> UDP + G00164 (R05936, EC 2.4.1.224). Catalysed by alpha-1,4-N-acetylglucosaminyltransferase EXTL3: EXTL3.

Creatine pathway (module M00047, complete in this genome)
Step 1: L-Arginine <=> Guanidinoacetate. L-Arginine + Glycine <=> L-Ornithine + Guanidinoacetate (R00565, EC 2.1.4.1). Catalysed by glycine amidinotransferase: GATM (103816037).
Step 2: Guanidinoacetate <=> Creatine. S-Adenosyl-L-methionine + Guanidinoacetate <=> S-Adenosyl-L-homocysteine + Creatine (R01883, EC 2.1.1.2). Catalysed by guanidinoacetate N-methyltransferase: 103822054, GAMT (115484542).
Step 3: Creatine <=> Phosphocreatine. ATP + Creatine <=> ADP + Phosphocreatine (R01881, EC 2.7.3.2). Catalysed by creatine kinase: CKMT1A (103816289), CKMT2 (103823069), 103824904, CKB (103826406).
Step 4: Phosphocreatine <=> Creatinine. Phosphocreatine <=> Creatinine + Orthophosphate (R07420). Non-enzymatic.

Proline biosynthesis, glutamate => proline (module M00015, complete in this genome)
Step 1: L-Glutamate <=> L-Glutamyl 5-phosphate. ATP + L-Glutamate <=> ADP + L-Glutamyl 5-phosphate (R00239, EC 2.7.2.11). Catalysed by delta-1-pyrroline-5-carboxylate synthetase: ALDH18A1 (103813749).
Step 2: L-Glutamyl 5-phosphate <=> L-Glutamate 5-semialdehyde. L-Glutamate 5-semialdehyde + Orthophosphate + NADP+ <=> L-Glutamyl 5-phosphate + NADPH + H+ (R03313, EC 1.2.1.41). Catalysed by delta-1-pyrroline-5-carboxylate synthetase: ALDH18A1.
Step 3: L-Glutamate 5-semialdehyde <=> (S)-1-Pyrroline-5-carboxylate. L-Glutamate 5-semialdehyde <=> (S)-1-Pyrroline-5-carboxylate + H2O (R03314). Non-enzymatic.
Step 4: (S)-1-Pyrroline-5-carboxylate <=> L-Proline. Reaction R01251 (PYCR1, PYCR3), as in step 3 of module M00972.

Acylglycerol degradation (module M00098, complete in this genome)
Step 1: Triacylglycerol <=> 1,2-Diacyl-sn-glycerol. Triacylglycerol + H2O <=> 1,2-Diacyl-sn-glycerol + Fatty acid (R02250, EC 3.1.1.3). Catalysed by bile salt-stimulated lipase: CEL (103818976); pancreatic triacylglycerol lipase: 103813806, 103825230; pancreatic lipase-related protein 2: 103814121; pancreatic lipase-related protein 3: 103814120; patatin-like phospholipase domain-containing protein 2: 103819680, PNPLA2 (103824075); hepatic triacylglycerol lipase: LIPC (103816175); endothelial lipase: LIPG (103820635).
Step 2: 1,2-Diacyl-sn-glycerol <=> 1-Acylglycerol. 1,2-Diacyl-sn-glycerol + H2O <=> 1-Acylglycerol + Fatty acid (R02687, EC 3.1.1.3). Catalysed by bile salt-stimulated lipase: CEL; pancreatic triacylglycerol lipase: 103813806, 103825230; pancreatic lipase-related protein 2: 103814121; pancreatic lipase-related protein 3: 103814120; patatin-like phospholipase domain-containing protein 2: 103819680, PNPLA2; hepatic triacylglycerol lipase: LIPC; endothelial lipase: LIPG.
Step 3: 1-Acylglycerol <=> Glycerol. 1-Acylglycerol + H2O <=> Glycerol + Fatty acid (R01351, EC 3.1.1.23). Catalysed by acylglycerol lipase: MGLL (103817024).

Propanoyl-CoA metabolism, propanoyl-CoA => succinyl-CoA (module M00741, complete in this genome)
Step 1: Propanoyl-CoA <=> (S)-Methylmalonyl-CoA. ATP + Propanoyl-CoA + HCO3- <=> ADP + Orthophosphate + (S)-Methylmalonyl-CoA (R01859, EC 6.4.1.3). Catalysed by propionyl-CoA carboxylase alpha subunit: PCCA (103812620); propionyl-CoA carboxylase beta subunit: PCCB (103815472).
Step 2: (S)-Methylmalonyl-CoA <=> (R)-Methylmalonyl-CoA. (R)-Methylmalonyl-CoA <=> (S)-Methylmalonyl-CoA (R02765, EC 5.1.99.1). Catalysed by methylmalonyl-CoA/ethylmalonyl-CoA epimerase: MCEE (103815968).
Step 3: (R)-Methylmalonyl-CoA <=> Succinyl-CoA (R00833, EC 5.4.99.2). Catalysed by methylmalonyl-CoA mutase: MMUT (103821161).

UDP-Glc biosynthesis, Glc => UDP-Glc (module M00549, complete in this genome)
Step 1: alpha-D-Glucose <=> alpha-D-Glucose 6-phosphate. Reaction R01786 (HK3, 103822724, HKDC1, HK1, GCK), as in step 1 of module M00001.
Step 2: alpha-D-Glucose 6-phosphate <=> D-Glucose 1-phosphate. D-Glucose 1-phosphate <=> alpha-D-Glucose 6-phosphate (R00959, EC 5.4.2.2). Catalysed by phosphoglucomutase: PGM1 (103815068); phosphoglucomutase / phosphopentomutase: PGM2 (103824722).
Step 3: D-Glucose 1-phosphate <=> UDP-glucose. UTP + D-Glucose 1-phosphate <=> Diphosphate + UDP-glucose (R00289, EC 2.7.7.9). Catalysed by UTP--glucose-1-phosphate uridylyltransferase: UGP2 (103821348).

Betaine biosynthesis, choline => betaine (module M00555, complete in this genome)
Step 1: Choline <=> Betaine aldehyde. Choline + Acceptor <=> Betaine aldehyde + Reduced acceptor (R01025, EC 1.1.99.1). Catalysed by choline dehydrogenase: CHDH (103816993).
Step 2: Betaine aldehyde <=> Betaine. Betaine aldehyde + NAD+ + H2O <=> Betaine + NADH + 2 H+ (R02565, EC 1.2.1.8). Catalysed by aldehyde dehydrogenase family 7 member A1: ALDH7A1 (103821480). Alternatively: Betaine aldehyde + NADP+ + H2O <=> Betaine + NADPH + 2 H+ (R02566, EC 1.2.1.8). Catalysed by aldehyde dehydrogenase family 7 member A1: ALDH7A1.

Glycosphingolipid biosynthesis, ganglio series, LacCer => GT3 (module M00069, complete in this genome)
Step 1: Lactosylceramide <=> GM3. CMP-N-acetylneuraminate + Lactosylceramide <=> CMP + GM3 (R05937, EC 2.4.3.9). Catalysed by lactosylceramide alpha-2,3-sialyltransferase (sialyltransferase 9): ST3GAL5 (103823564).
Step 2: GM3 <=> GD3. CMP-N-acetylneuraminate + GM3 <=> CMP + GD3 (R05940, EC 2.4.3.8). Catalysed by alpha-N-acetylneuraminate alpha-2,8-sialyltransferase (sialyltransferase 8A): ST8SIA1 (103820535).
Step 3: GD3 <=> GT3. CMP-N-acetylneuraminate + GD3 <=> CMP + GT3 (R05947, EC 2.4.3.8). Catalysed by alpha-N-acetyl-neuraminate alpha-2,8-sialyltransferase (sialyltransferase 8E): ST8SIA5 (103820644); alpha-N-acetylneuraminate alpha-2,8-sialyltransferase (sialyltransferase 8A): ST8SIA1.

Phosphatidylcholine (PC) biosynthesis, choline => PC (module M00090, complete in this genome)
Step 1: Choline <=> Choline phosphate. ATP + Choline <=> ADP + Choline phosphate (R01021, EC 2.7.1.32). Catalysed by choline/ethanolamine kinase: CHKA (103824087).
Step 2: Choline phosphate <=> CDP-choline. CTP + Choline phosphate <=> Diphosphate + CDP-choline (R01890, EC 2.7.7.15). Catalysed by choline-phosphate cytidylyltransferase: PCYT1A (103815374), PCYT1B (103815926).
Step 3: CDP-choline <=> Phosphatidylcholine. CDP-choline + 1,2-Diacyl-sn-glycerol <=> CMP + Phosphatidylcholine (R01321, EC 2.7.8.2). Catalysed by diacylglycerol cholinephosphotransferase: CHPT1 (103819647); choline/ethanolamine phosphotransferase: CEPT1 (103822374).

Phosphatidylcholine (PC) biosynthesis, PE => PC (module M00091, complete in this genome)
Step 1: Phosphatidylethanolamine <=> Phosphatidyl-N-methylethanolamine. S-Adenosyl-L-methionine + Phosphatidylethanolamine <=> S-Adenosyl-L-homocysteine + Phosphatidyl-N-methylethanolamine (R02056, EC 2.1.1.17). Catalysed by phosphatidylethanolamine/phosphatidyl-N-methylethanolamine N-methyltransferase: PEMT (103817601).
Step 2: Phosphatidyl-N-methylethanolamine <=> Phosphatidyl-N-dimethylethanolamine. S-Adenosyl-L-methionine + Phosphatidyl-N-methylethanolamine <=> S-Adenosyl-L-homocysteine + Phosphatidyl-N-dimethylethanolamine (R03424, EC 2.1.1.71). Catalysed by phosphatidylethanolamine/phosphatidyl-N-methylethanolamine N-methyltransferase: PEMT.
Step 3: Phosphatidyl-N-dimethylethanolamine <=> Phosphatidylcholine. S-Adenosyl-L-methionine + Phosphatidyl-N-dimethylethanolamine <=> S-Adenosyl-L-homocysteine + Phosphatidylcholine (R01320, EC 2.1.1.71). Catalysed by phosphatidylethanolamine/phosphatidyl-N-methylethanolamine N-methyltransferase: PEMT.

Phosphatidylethanolamine (PE) biosynthesis, ethanolamine => PE (module M00092, complete in this genome)
Step 1: Ethanolamine <=> Ethanolamine phosphate. ATP + Ethanolamine <=> ADP + Ethanolamine phosphate (R01468, EC 2.7.1.82). Catalysed by ethanolamine kinase: ETNK1 (103820502), ETNK2 (103824509); choline/ethanolamine kinase: CHKA.
Step 2: Ethanolamine phosphate <=> CDP-ethanolamine. CTP + Ethanolamine phosphate <=> Diphosphate + CDP-ethanolamine (R02038, EC 2.7.7.14). Catalysed by ethanolamine-phosphate cytidylyltransferase: PCYT2 (103819731).
Step 3: CDP-ethanolamine <=> Phosphatidylethanolamine. CDP-ethanolamine + 1,2-Diacyl-sn-glycerol <=> CMP + Phosphatidylethanolamine (R02057, EC 2.7.8.1). Catalysed by ethanolaminephosphotransferase: SELENOI (103824560), 103827344; choline/ethanolamine phosphotransferase: CEPT1.

Glycogen biosynthesis, glucose-1P => glycogen/starch (module M00854, complete in this genome)
Step 1: D-Glucose 1-phosphate <=> UDP-glucose. Reaction R00289 (UGP2), as in step 3 of module M00549.
Step 2: UDP-glucose <=> Amylose. UDP-glucose + Amylose <=> UDP + Amylose (R00292, EC 2.4.1.11). Catalysed by glycogen synthase: GYS2 (103819576), GYS2 (115485236); glycogenin: GYG2 (103812311), GYG1 (103815240).
Step 3: From the substrate of step 1: D-Glucose 1-phosphate <=> ADP-glucose. Reaction R00948. No gene is listed for this step.
Step 4: ADP-glucose <=> Amylose. Reaction R02421. No gene is listed for this step.
Step 5: Amylose <=> Starch (R02110, EC 2.4.1.18). Catalysed by 1,4-alpha-glucan branching enzyme: GBE1 (103818412).

Betaine metabolism, animals, betaine => glycine (module M00974, complete in this genome)
Step 1: Betaine <=> N,N-Dimethylglycine. Betaine + L-Homocysteine <=> N,N-Dimethylglycine + L-Methionine (R02821, EC 2.1.1.5). Catalysed by betaine-homocysteine S-methyltransferase: 103819545.
Step 2: N,N-Dimethylglycine <=> Sarcosine. N,N-Dimethylglycine + Tetrahydrofolate + Electron-transferring flavoprotein <=> Sarcosine + 5,10-Methylenetetrahydrofolate + Reduced electron-transferring flavoprotein (R01565, EC 1.5.8.4). Catalysed by dimethylglycine dehydrogenase: DMGDH (103819544).
Step 3: Sarcosine <=> Glycine. Sarcosine + Tetrahydrofolate + Electron-transferring flavoprotein <=> Glycine + 5,10-Methylenetetrahydrofolate + Reduced electron-transferring flavoprotein (R00611, EC 1.5.8.3). Catalysed by sarcosine dehydrogenase: SARDH (103819130).

GDP-Man biosynthesis, Man => GDP-Man (module M01015, complete in this genome)
Step 1: D-Mannose <=> D-Mannose 6-phosphate. ATP + D-Mannose <=> ADP + D-Mannose 6-phosphate (R01326, EC 2.7.1.1). Catalysed by hexokinase: HK3, 103822724, HKDC1, HK1.
Step 2: D-Mannose 6-phosphate <=> D-Mannose 1-phosphate (R01818, EC 5.4.2.8). Catalysed by phosphomannomutase: PMM1 (103813300), PMM2 (103817736).
Step 3: D-Mannose 1-phosphate <=> GDP-mannose. GTP + D-Mannose 1-phosphate <=> Diphosphate + GDP-mannose (R00885, EC 2.7.7.13). Catalysed by mannose-1-phosphate guanylyltransferase: GMPPA (103814674), GMPPB (103816951).

GABA biosynthesis, eukaryotes, putrescine => GABA (module M00135, complete in this genome)
Step 1: Putrescine <=> N-Acetylputrescine. Reaction R01156. No gene is listed for this step.
Step 2: N-Acetylputrescine <=> N4-Acetylaminobutanal. N-Acetylputrescine + H2O + Oxygen <=> N4-Acetylaminobutanal + Ammonia + Hydrogen peroxide (R04025, EC 1.4.3.4). Catalysed by monoamine oxidase: 103815768, 103815769.
Step 3: N4-Acetylaminobutanal <=> 4-Acetamidobutanoate. N4-Acetylaminobutanal + NAD+ + H2O <=> 4-Acetamidobutanoate + NADH + H+ (R05050, EC 1.2.1.3). Catalysed by aldehyde dehydrogenase (NAD+): ALDH2 (103818306), 103820318, 103825293; aldehyde dehydrogenase family 9 member A1: ALDH9A1 (103823370); aldehyde dehydrogenase family 7 member A1: ALDH7A1.
Step 4: 4-Acetamidobutanoate <=> 4-Aminobutanoate. Reaction R01987. No gene is listed for this step.

Lactosylceramide biosynthesis (module M00066, complete in this genome)
Step 1: N-Acylsphingosine <=> Glucosylceramide. UDP-glucose + N-Acylsphingosine <=> UDP + Glucosylceramide (R01497, EC 2.4.1.80). Catalysed by ceramide glucosyltransferase: UGCG (103824479).
Step 2: Glucosylceramide <=> Lactosylceramide. Glucosylceramide + UDP-alpha-D-galactose <=> Lactosylceramide + UDP (R03354, EC 2.4.1.274). Catalysed by beta-1,4-galactosyltransferase 6: B4GALT6 (103827214); beta-1,4-galactosyltransferase 5: B4GALT5 (103818902).

Glutathione biosynthesis, glutamate => glutathione (module M00118, complete in this genome)
Step 1: L-Glutamate <=> gamma-L-Glutamyl-L-cysteine. ATP + L-Glutamate + L-Cysteine <=> ADP + Orthophosphate + gamma-L-Glutamyl-L-cysteine (R00894, EC 6.3.2.2). Catalysed by glutamate---cysteine ligase catalytic subunit: GCLC (103820009); glutamate---cysteine ligase regulatory subunit: GCLM (103815136).
Step 2: gamma-L-Glutamyl-L-cysteine <=> Glutathione. ATP + gamma-L-Glutamyl-L-cysteine + Glycine <=> ADP + Orthophosphate + Glutathione (R00497, EC 6.3.2.3). Catalysed by glutathione synthase: GSS (103818595).

Cholecalciferol biosynthesis (module M00103, complete in this genome)
Step 1: 7-Dehydrocholesterol <=> Vitamin D3. 7-Dehydrocholesterol + hn <=> Vitamin D3 (R03311). Non-enzymatic.
Step 2: Vitamin D3 <=> Calcidiol. Calcidiol + [Oxidized NADPH---hemoprotein reductase] + H2O <=> Vitamin D3 + [Reduced NADPH---hemoprotein reductase] + Oxygen (R03611, EC 1.14.14.24). Catalysed by vitamin D 25-hydroxylase: 103827030.
Step 3: Calcidiol <=> Calcitriol. Calcidiol + 2 Reduced adrenal ferredoxin + 2 H+ + Oxygen <=> Calcitriol + Oxidized adrenal ferredoxin + H2O (R03610, EC 1.14.15.18). Catalysed by calcidiol 1-monooxygenase (25-hydroxyvitamin D3 1alpha-hydroxylase): 103824978.

Sphingosine degradation (module M00100, complete in this genome)
Step 1: Sphingosine <=> Sphingosine 1-phosphate. Sphingosine + ATP <=> Sphingosine 1-phosphate + ADP (R01926, EC 2.7.1.91). Catalysed by sphingosine kinase: SPHK1 (103819871).
Step 2: Sphingosine 1-phosphate <=> Ethanolamine phosphate. Sphingosine 1-phosphate <=> Ethanolamine phosphate + Hexadecenal (R06516, EC 4.1.2.27). Catalysed by sphinganine-1-phosphate aldolase: SGPL1 (103823720).

Glycosphingolipid biosynthesis, globo-series, LacCer => Gb4Cer (module M00068, complete in this genome)
Step 1: Lactosylceramide <=> Globotriaosylceramide. UDP-D-galactose + Lactosylceramide <=> UDP + Globotriaosylceramide (R05960, EC 2.4.1.228). Catalysed by lactosylceramide 4-alpha-galactosyltransferase: A4GALT (103819578), 103819579.
Step 2: Globotriaosylceramide <=> Globoside. UDP-N-acetyl-D-galactosamine + Globotriaosylceramide <=> UDP + Globoside (R05962, EC 2.4.1.79). Catalysed by galactosylgalactosylglucosylceramide beta-D-acetylgalactosaminyltransferase: B3GALNT1 (103815586).

Glycosphingolipid biosynthesis, lacto-series, LacCer => Lc4Cer (module M00070, complete in this genome)
Step 1: Lactosylceramide <=> Lc3Cer. UDP-N-acetyl-D-glucosamine + Lactosylceramide <=> UDP + Lc3Cer (R05971, EC 2.4.1.206). Catalysed by beta-1,3-N-acetylglucosaminyltransferase 5: B3GNT5 (103815322).
Step 2: Lc3Cer <=> Lc4Cer. UDP-D-galactose + Lc3Cer <=> UDP + Lc4Cer (R06006, EC 2.4.1.86). Catalysed by beta-1,3-galactosyltransferase 5: B3GALT5 (103815868); beta-1,3-galactosyltransferase 1: B3GALT1 (103814407); beta-1,3-galactosyltransferase 2: 103814830, 103815116.

Glycogen degradation, glycogen => glucose-6P (module M00855, complete in this genome)
Step 1: Starch <=> D-Glucose 1-phosphate. Starch + Orthophosphate <=> Amylose + D-Glucose 1-phosphate (R02111, EC 2.4.1.1). Catalysed by glycogen phosphorylase: PYGB (103821365), PYGL (103826310); glycogen debranching enzyme: AGL (103814871).
Step 2: D-Glucose 1-phosphate <=> D-Glucose 6-phosphate (R08639, EC 5.4.2.2). Catalysed by phosphoglucomutase: PGM1.

GDP-L-Fuc biosynthesis, GDP-Man => GDP-L-Fuc (module M01016, complete in this genome)
Step 1: GDP-mannose <=> GDP-4-dehydro-6-deoxy-D-mannose. GDP-mannose <=> GDP-4-dehydro-6-deoxy-D-mannose + H2O (R00888, EC 4.2.1.47). Catalysed by GDPmannose 4,6-dehydratase: GMDS (103815221).
Step 2: GDP-4-dehydro-6-deoxy-D-mannose <=> GDP-L-fucose. GDP-L-fucose + NADP+ <=> GDP-4-dehydro-6-deoxy-D-mannose + NADPH + H+ (R05692, EC 1.1.1.271). Catalysed by GDP-L-fucose synthase: GFUS (103825410).

GDP-L-Fuc biosynthesis, L-Fuc => GDP-L-Fuc (module M01001, complete in this genome)
Step 1: L-Fucose <=> L-Fucose 1-phosphate. ATP + L-Fucose <=> ADP + L-Fucose 1-phosphate (R03161, EC 2.7.1.52). Catalysed by fucokinase: FCSK (103816829).
Step 2: L-Fucose 1-phosphate <=> GDP-L-fucose. GTP + L-Fucose 1-phosphate <=> Diphosphate + GDP-L-fucose (R01951, EC 2.7.7.30). Catalysed by fucose-1-phosphate guanylyltransferase: FPGT (108961819).

Bile acid biosynthesis, cholesterol => cholate/chenodeoxycholate (module M00104, partly present)
Step 1: Cholesterol <=> 7alpha-Hydroxycholesterol. Cholesterol + Oxygen + [Reduced NADPH---hemoprotein reductase] <=> 7alpha-Hydroxycholesterol + [Oxidized NADPH---hemoprotein reductase] + H2O (R01463, EC 1.14.14.23). Catalysed by cholesterol 7alpha-monooxygenase: 103812446.
Step 2: 7alpha-Hydroxycholesterol <=> 7alpha-Hydroxycholest-4-en-3-one. 7alpha-Hydroxycholesterol + NAD+ <=> 7alpha-Hydroxycholest-4-en-3-one + NADH + H+ (R04263, EC 1.1.1.181). Catalysed by cholest-5-ene-3beta,7alpha-diol 3beta-dehydrogenase: HSD3B7 (103820251).
Step 3: 7alpha-Hydroxycholest-4-en-3-one <=> 4-Cholesten-7alpha,12alpha-diol-3-one. 7alpha-Hydroxycholest-4-en-3-one + [Reduced NADPH---hemoprotein reductase] + Oxygen <=> 4-Cholesten-7alpha,12alpha-diol-3-one + [Oxidized NADPH---hemoprotein reductase] + H2O (R04826, EC 1.14.14.139). Catalysed by sterol 12-alpha-hydroxylase: 103812684.
Step 4: 4-Cholesten-7alpha,12alpha-diol-3-one <=> 7alpha,12alpha-Dihydroxy-5beta-cholestan-3-one. 7alpha,12alpha-Dihydroxy-5beta-cholestan-3-one + NADP+ <=> 4-Cholesten-7alpha,12alpha-diol-3-one + NADPH + H+ (R04823, EC 1.3.1.3). Catalysed by 3-oxo-5-beta-steroid 4-dehydrogenase: AKR1D1 (103819697).
Step 5: 7alpha,12alpha-Dihydroxy-5beta-cholestan-3-one <=> 3alpha,7alpha,12alpha-Trihydroxy-5beta-cholestane. Reaction R04824 or R04825. No gene is listed for this step.
Step 6: 3alpha,7alpha,12alpha-Trihydroxy-5beta-cholestane <=> 3alpha,7alpha,12alpha,26-Tetrahydroxy-5beta-cholestane. 3alpha,7alpha,12alpha-Trihydroxy-5beta-cholestane + Oxygen + 2 H+ + 2 Reduced adrenal ferredoxin <=> 3alpha,7alpha,12alpha,26-Tetrahydroxy-5beta-cholestane + H2O + 2 Oxidized adrenal ferredoxin (R04807, EC 1.14.15.15). Catalysed by cholestanetriol 26-monooxygenase: 103814667.
Step 7: 3alpha,7alpha,12alpha,26-Tetrahydroxy-5beta-cholestane <=> 3alpha,7alpha,12alpha-Trihydroxy-5beta-cholestan-26-al (R08759, EC 1.14.15.15). Catalysed by cholestanetriol 26-monooxygenase: 103814667.
Step 8: 3alpha,7alpha,12alpha-Trihydroxy-5beta-cholestan-26-al <=> 3alpha,7alpha,12alpha-Trihydroxy-5beta-cholestanoate. 3alpha,7alpha,12alpha-Trihydroxy-5beta-cholestan-26-al + Oxygen + 2 H+ + 2 Reduced adrenal ferredoxin <=> 3alpha,7alpha,12alpha-Trihydroxy-5beta-cholestanoate + H2O + 2 Oxidized adrenal ferredoxin (R08761, EC 1.14.15.15). Catalysed by cholestanetriol 26-monooxygenase: 103814667.
Step 9: 3alpha,7alpha,12alpha-Trihydroxy-5beta-cholestanoate <=> (25R)-3alpha,7alpha,12alpha-Trihydroxy-5beta-cholestan-26-oyl-CoA. Reaction R08733. No gene is listed for this step.
Step 10: (25R)-3alpha,7alpha,12alpha-Trihydroxy-5beta-cholestan-26-oyl-CoA <=> (25S)-3alpha,7alpha,12alpha-Trihydroxy-5beta-cholestan-26-oyl-CoA (R08734, EC 5.1.99.4). Catalysed by alpha-methylacyl-CoA racemase: AMACR (103822909).
Step 11: (25S)-3alpha,7alpha,12alpha-Trihydroxy-5beta-cholestan-26-oyl-CoA <=> (24E)-3alpha,7alpha,12alpha-Trihydroxy-5beta-cholest-24-enoyl-CoA. Reaction R08735 (ACOX2), as in step 1 of module M00862.
Step 12: (24E)-3alpha,7alpha,12alpha-Trihydroxy-5beta-cholest-24-enoyl-CoA <=> (24R,25R)-3alpha,7alpha,12alpha,24-Tetrahydroxy-5beta-cholestanoyl-CoA. Reaction R04813 (HSD17B4), as in step 2 of module M00862.
